JX_bin_40_pep (JianfengLiu1/Biohydrogen_GEMs_iMeta): Cell Envelope Biosynthesis
Organism: an organism or community that the file does not name
26 reactions and 10 genes.
The model file names no subsystems; reactions are grouped by the subsystem or pathway that their identifiers have in BiGG, VMH, KEGG or MetaCyc, so a group may be only a fragment of its pathway.

1. D-alanine-D-alanine ligase (reversible), EC 6.3.2.4
   2 D-Alanine + ATP <-> ADP + D-Alanyl-D-alanine + H+ + Phosphate  (cytosol)
   Genes: JX_bin_40_GM000567
   Rhea 11224, 11225; KEGG R01150; MetaNetX MNXR95678

2. UDP-N-acetylmuramoyl-L-alanyl-D-glutamyl-meso-2,6-diaminopimeloyl-D-alanyl-D-alanine synthetase, EC 6.3.2.10
   D-Alanyl-D-alanine + ATP + UDP-N-acetylmuramoyl-L-alanyl-D-gamma-glutamyl-meso-2,6-diaminopimelate -> ADP + H+ + Phosphate + UDP-N-acetylmuramoyl-L-alanyl-D-glutamyl-meso-2,6-diaminopimeloyl-D-alanyl-D-alanine  (cytosol)
   MetaNetX MNXR105094

3. Phospho-N-acetylmuramoyl-pentapeptide-transferase (meso-2,6-diaminopimelate), EC 2.7.8.13
   Undecaprenyl phosphate + UDP-N-acetylmuramoyl-L-alanyl-D-glutamyl-meso-2,6-diaminopimeloyl-D-alanyl-D-alanine -> Undecaprenyl-diphospho-N-acetylmuramoyl-L-alanyl-D-glutamyl-meso-2,6-diaminopimeloyl-D-alanyl-D-alanine + UMP  (cytosol)
   MetaNetX MNXR102373

4. UDP-N-acetylglucosamine-N-acetylmuramyl-(pentapeptide)pyrophosphoryl-undecaprenol N-acetylglucosamine transferase, EC 2.4.1.227
   UDP-N-acetyl-D-glucosamine + Undecaprenyl-diphospho-N-acetylmuramoyl-L-alanyl-D-glutamyl-meso-2,6-diaminopimeloyl-D-alanyl-D-alanine -> H+ + Undecaprenyl-diphospho-N-acetylmuramoyl-(N-acetylglucosamine)-L-ala-D-glu-meso-2,6-diaminopimeloyl-D-ala-D-ala + UDP  (cytosol)
   Genes: JX_bin_40_GM000315 or JX_bin_40_GM000698
   Rhea 31227, 31228; KEGG R05032, R06174; MetaNetX MNXR139325

5. Ethanolamine ammonia-lyase, EC 4.3.1.7
   Ethanolamine -> Acetaldehyde + Ammonium  (cytosol)
   Rhea 15313, 15314; KEGG R00749; MetaNetX MNXR97968

6. Fatty-acid-CoA thioesterase (hexadecanoate), EC 3.1.2.2, 3.1.2.22
   H2O + Palmitoyl-CoA (n-C16:0CoA) -> CoA + H+ + Hexadecanoate (n-C16:0)  (cytosol)
   Rhea 16645, 16646; KEGG R01274; MetaNetX MNXR99131

7. Fatty-acid-CoA ligase (dodecanoate transport via vectoral Co-A coupling)
   ATP [cytosol] + CoA [cytosol] + Dodecanoate (n-C12:0) [periplasm] + H+ [periplasm] -> AMP [cytosol] + Dodecanoyl-CoA (n-C12:0CoA) [cytosol] + H+ [cytosol] + Diphosphate [cytosol]
   Genes: JX_bin_40_GM001050
   MetaNetX MNXR99144

8. Fatty-acid-CoA thioesterase (dodecanoate), EC 3.1.2.2
   Dodecanoyl-CoA (n-C12:0CoA) + H2O -> CoA + Dodecanoate (n-C12:0) + H+  (cytosol)
   MetaNetX MNXR99128

9. Acyl-[acyl-carrier-protein] synthetase  (n-C12:0), EC 6.2.1.
   Acyl carrier protein + ATP + Dodecanoate (n-C12:0) -> AMP + Dodecanoyl-ACP (n-C12:0ACP) + Diphosphate  (cytosol)
   Genes: JX_bin_40_GM001050
   MetaNetX MNXR95146

10. Fatty-acid-CoA ligase (tetradecanoate transport via vectoral Co-A coupling)
   ATP [cytosol] + CoA [cytosol] + H+ [periplasm] + Tetradecanoate (n-C14:0) [periplasm] -> AMP [cytosol] + H+ [cytosol] + Diphosphate [cytosol] + Tetradecanoyl-CoA (n-C14:0CoA) [cytosol]
   Genes: JX_bin_40_GM001050
   MetaNetX MNXR99147

11. Fatty-acid-CoA thioesterase (tetradecanoate), EC 3.1.2.2
   H2O + Tetradecanoyl-CoA (n-C14:0CoA) -> CoA + H+ + Tetradecanoate (n-C14:0)  (cytosol)
   MetaNetX MNXR99129

12. Fatty-acid-CoA ligase (tetradecenoate transport via vectoral Co-A coupling)
   ATP [cytosol] + CoA [cytosol] + H+ [periplasm] + Tetradecenoate (n-C14:1) [periplasm] -> AMP [cytosol] + H+ [cytosol] + Diphosphate [cytosol] + Tetradecenoyl-CoA (n-C14:1CoA) [cytosol]
   Genes: JX_bin_40_GM001050
   MetaNetX MNXR99149

13. Fatty-acid-CoA thioesterase (tetradecenoate)
   H2O + Tetradecenoyl-CoA (n-C14:1CoA) -> CoA + H+ + Tetradecenoate (n-C14:1)  (cytosol)
   MetaNetX MNXR99130

14. Fatty-acid-CoA ligase (hexadecenoate transport via vectoral Co-A coupling)
   ATP [cytosol] + CoA [cytosol] + H+ [periplasm] + Hexadecenoate (n-C16:1) [periplasm] -> AMP [cytosol] + H+ [cytosol] + Hexadecenoyl-CoA (n-C16:1CoA) [cytosol] + Diphosphate [cytosol]
   Genes: JX_bin_40_GM001050
   MetaNetX MNXR99158

15. Fatty-acid-CoA thioesterase (hexadecenoate)
   H2O + Hexadecenoyl-CoA (n-C16:1CoA) -> CoA + H+ + Hexadecenoate (n-C16:1)  (cytosol)
   MetaNetX MNXR99132

16. Acyl-[acyl-carrier-protein] synthetase  (n-C16:1)
   Acyl carrier protein + ATP + Hexadecenoate (n-C16:1) -> AMP + Cis-hexadec-9-enoyl-[acyl-carrier protein] (n-C16:1) + Diphosphate  (cytosol)
   Genes: JX_bin_40_GM001050
   MetaNetX MNXR95143

17. Fatty-acid-CoA ligase (octadecanoate transport via vectoral Co-A coupling)
   ATP [cytosol] + CoA [cytosol] + H+ [periplasm] + Octadecanoate (n-C18:0) [periplasm] -> AMP [cytosol] + H+ [cytosol] + Diphosphate [cytosol] + Stearoyl-CoA (n-C18:0CoA) [cytosol]
   Genes: JX_bin_40_GM001050
   Rhea 51720, 51721; MetaNetX MNXR99167

18. Fatty-acid-CoA ligase (octadecenoate transport via vectoral Co-A coupling)
   ATP [cytosol] + CoA [cytosol] + H+ [periplasm] + Octadecenoate (n-C18:1) [periplasm] -> AMP [cytosol] + H+ [cytosol] + Octadecenoyl-CoA (n-C18:1CoA) [cytosol] + Diphosphate [cytosol]
   Genes: JX_bin_40_GM001050
   MetaNetX MNXR99173

19. Fatty-acid-CoA thioesterase (octadecenoate)
   H2O + Octadecenoyl-CoA (n-C18:1CoA) -> CoA + H+ + Octadecenoate (n-C18:1)  (cytosol)
   MetaNetX MNXR99134

20. UDP-N-acetylglucosamine 1-carboxyvinyltransferase, EC 2.5.1.7
   Phosphoenolpyruvate + UDP-N-acetyl-D-glucosamine -> Phosphate + UDP-N-acetyl-3-O-(1-carboxyvinyl)-D-glucosamine  (cytosol)
   Genes: JX_bin_40_GM000476
   Rhea 18681, 18682; KEGG R00660; MetaNetX MNXR105032

21. UDP-N-acetylenolpyruvoylglucosamine reductase, EC 1.3.1.98
   H+ + NADPH + UDP-N-acetyl-3-O-(1-carboxyvinyl)-D-glucosamine -> NADP+ + UDP-N-acetylmuramate  (cytosol)
   Genes: JX_bin_40_GM000505
   Rhea 12248, 12249; KEGG R03192; MetaNetX MNXR141027

22. UDP-N-acetylmuramoyl-L-alanine synthetase, EC 6.3.2.8
   L-Alanine + ATP + UDP-N-acetylmuramate -> ADP + H+ + Phosphate + UDP-N-acetylmuramoyl-L-alanine  (cytosol)
   Genes: JX_bin_40_GM000889
   Rhea 23372, 23373; KEGG R03193; MetaNetX MNXR141024

23. UDP-N-acetylmuramoyl-L-alanyl-D-glutamate synthetase, EC 6.3.2.9
   ATP + D-Glutamate + UDP-N-acetylmuramoyl-L-alanine -> ADP + H+ + Phosphate + UDP-N-acetylmuramoyl-L-alanyl-D-glutamate  (cytosol)
   Genes: JX_bin_40_GM000608
   Rhea 16429, 16430; KEGG R02783; MetaNetX MNXR105038

24. UDP-N-acetylmuramoyl-L-alanyl-D-glutamyl-meso-2,6-diaminopimelate synthetase, EC 6.3.2.13
   Meso-2,6-Diaminoheptanedioate + ATP + UDP-N-acetylmuramoyl-L-alanyl-D-glutamate -> ADP + H+ + Phosphate + UDP-N-acetylmuramoyl-L-alanyl-D-gamma-glutamyl-meso-2,6-diaminopimelate  (cytosol)
   Genes: JX_bin_40_GM000317
   MetaNetX MNXR105013

25. Undecaprenyl-diphosphatase
   H2O + Undecaprenyl diphosphate -> H+ + Phosphate + Undecaprenyl phosphate  (cytosol)
   Genes: JX_bin_40_GM000075
   Rhea 17069, 17070; MetaNetX MNXR105042

26. Undecaprenyl-diphosphatase (periplasm)
   H2O + Undecaprenyl diphosphate -> H+ + Phosphate + Undecaprenyl phosphate  (extracellular space)
   Genes: JX_bin_40_GM000075
   Rhea 17069, 17070; MetaNetX MNXR105042

Genes: JX_bin_40_GM001050, JX_bin_40_GM000567, JX_bin_40_GM000317, JX_bin_40_GM000476, JX_bin_40_GM000315, JX_bin_40_GM000698, JX_bin_40_GM000608, JX_bin_40_GM000889, JX_bin_40_GM000505, JX_bin_40_GM000075